One subsystem of Path2Models BMID000000140619, a genome-scale metabolic model of Bacillus cereus F837/76: 7 reactions and 14 genes.
The model assigns no subsystems; reactions are grouped by the KEGG pathway of their KEGG reaction, so a group may be only a fragment of its pathway. Arrows are two-way because the pipeline did not curate directions.

- H2O + 2-Hydroxy-2,4-pentadienoate <-> 4-hydroxy-2-oxopentanoate in the intracellular. R02601 (EC 4.2.1.-, 4.2.1.80), encoded by bcf_10205 or MetaCyc_GHGC_2041_MONOMER.
- pyruvate + acetaldehyde <-> 4-hydroxy-2-oxopentanoate in the intracellular. 4-hydroxy-2-oxopentanoate pyruvate-lyase (acetaldehyde-forming) (EC 4.1.3.39), encoded by bcf_10215 or MetaCyc_GHGC_2043_MONOMER.
- 2-Hydroxy-cis-hex-2,4-dienoate + H2O <-> 4-hydroxy-2-oxohexanoate in the intracellular. R05297 (EC 4.2.1.132, 4.2.1.80), encoded by bcf_10205 or MetaCyc_GHGC_2041_MONOMER.
- pyruvate + propanal <-> 4-hydroxy-2-oxohexanoate in the intracellular. R05298 (EC 4.1.3.-, 4.1.3.39), encoded by bcf_10215 or MetaCyc_GHGC_2043_MONOMER.
- H(+) + NADH(2-) + acetyl-CoA(4-) <-> CoA + acetaldehyde + NAD(+) in the intracellular. acetaldehyde:NAD+ oxidoreductase (CoA-acetylating) (EC 1.2.1.10), encoded by bcf_10210 or bcf_21740 or MetaCyc_GHGC_1302_MONOMER or MetaCyc_GHGC_2042_MONOMER or MetaCyc_GHGC_2293_MONOMER or MetaCyc_GHGC_2771_MONOMER or MetaCyc_GHGC_3523_MONOMER.
- H2O + 2-Hydroxy-5-methyl-cis,cis-muconic semialdehyde + NAD(+) <-> H(+) + H(+) + NADH(2-) + 2-Hydroxy-5-methyl-cis,cis-muconate in the intracellular. 2-hydroxy-5-methyl-cis,cis-muconic semialdehyde:NAD+ 6-oxidoreductase (EC 1.2.1.32), encoded by bcf_10200.
- 2-Hydroxy-5-methyl-cis,cis-muconate <-> 5-methyl-2-oxo-3-hexene-1,6-dioate in the intracellular. 2-Hydroxy-5-methyl-cis,cis-muconate 2-Oxo-5-methyl-cis-muconate isomerase (EC 5.3.2.-), encoded by bcf_10225 or bcf_27000.

Subsystem: Xylene degradation